filtered-Reactions.tbl (DriesClose/Validation-PaRMMoSaHN): seleno-amino acid biosynthesis (plants)
Organism: an organism or community that the file does not name
5 reactions and 9 genes.

1. O3-acetyl-L-serine:hydrogen-sulfide 2-amino-2-carboxyethyltransferase, EC 2.5.1.47
   H2S + O-Acetyl-L-serine -> Acetate + L-Cysteine  (cytosol)
   Genes: HFBJIN_03150 or HFBJIN_03415 or HFBJIN_22395

2. O3-Acetyl-L-serine acetate-lyase (adding hydrogen sulfide), EC 2.5.1.47
   O-Acetyl-L-serine + H2S2O3 <-> H+ + Acetate + S-sulfocysteine  (cytosol)
   Genes: HFBJIN_03150 or HFBJIN_03415 or HFBJIN_22395

3. cysteine synthase (Selenide), EC 2.5.1.47
   O-Acetyl-L-serine + Selenide <-> H+ + Acetate + L-Selenocysteine  (cytosol)
   Genes: HFBJIN_03150 or HFBJIN_03415 or HFBJIN_22395

4. O3-Acetyl-L-serine acetate-lyase (adding hydrogen sulfide), EC 2.5.1.47
   O-Acetyl-L-serine + Selenide -> H+ + Acetate + Selenocysteine  (cytosol)
   Genes: HFBJIN_03150 or HFBJIN_03415 or HFBJIN_22395

5. O3-acetyl-L-serine:thiosulfate 2-amino-2-carboxyethyltransferase (reducing, L-cysteine-forming), EC 2.5.1.49
   O-Acetyl-L-serine + H2S2O3 + trdrd -> H+ + Acetate + L-Cysteine + Sulfite + trdox  (cytosol)
   Genes: HFBJIN_01355 or HFBJIN_01360 or HFBJIN_03150 or HFBJIN_03310 or HFBJIN_03375 or HFBJIN_03415 or HFBJIN_04290 or HFBJIN_18215 or HFBJIN_22395